One subsystem of Gut microbiome atlas model msp_0468, a genome-scale metabolic model of Firmicutes bacterium CAG:41 / [Clostridium] sp. 2789STDY5834935 & sp. 2789STDY5608853 (metagenomic species pangenome msp_0468): 22 reactions.
The model file names no subsystems; reactions are grouped by the subsystem or pathway that their identifiers have in BiGG, VMH, KEGG or MetaCyc, so a group may be only a fragment of its pathway.

- H2O + 2-Oxoglutaramate => NH3 + 2-Oxoglutarate in the cytosol. 2-Oxoglutaramate amidohydrolase (EC 3.5.1.3), no gene assigned.
- NADH + 2-Oxoglutarate + L-Glutamine + H+ => NAD + 2 L-Glutamate in the cytosol. L-glutamate:NAD+ oxidoreductase (transaminating) (EC 1.4.1.14), no gene assigned.
- ATP + NH3 + L-Glutamate => ADP + Phosphate + L-Glutamine + H+ in the cytosol. L-Glutamate:ammonia ligase (ADP-forming) (EC 6.3.1.2), no gene assigned.
- NADPH + 2-Oxoglutarate + L-Glutamine + H+ => NADP + 2 L-Glutamate in the cytosol. L-Glutamate:NADP+ oxidoreductase (transaminating) (EC 1.4.1.13), no gene assigned.
- L-Glutamate + H+ => CO2 + GABA in the cytosol. L-Glutamate 1-carboxy-lyase (EC 4.1.1.15, 4.1.1.19), no gene assigned.
- 2-Oxoglutarate + GABA <=> L-Glutamate + 4-Oxobutanoate in the cytosol. 4-Aminobutanoate:2-oxoglutarate aminotransferase (EC 2.6.1.19), no gene assigned.
- 2-Oxoglutarate + L-Aspartate <=> L-Glutamate + Oxaloacetate in the cytosol. L-Aspartate:2-oxoglutarate aminotransferase (EC 2.6.1.1), no gene assigned.
- NADH + L-Glutamate + H+ => 2 H2O + NAD + 1-Pyrroline-5-carboxylate in the cytosol. L-1-Pyrroline-5-carboxylate:NAD+ oxidoreductase (EC 1.5.1.12), no gene assigned.
- NADPH + L-Glutamate + H+ => 2 H2O + NADP + 1-Pyrroline-5-carboxylate in the cytosol. L-1-Pyrroline-5-carboxylate:NAD+ oxidoreductase (EC 1.5.1.12), no gene assigned.
- H2O + L-Glutamine => NH3 + L-Glutamate in the cytosol. L-Glutamine amidohydrolase (EC 3.5.1.2, 3.5.1.38, 6.3.5.5), no gene assigned.
- H2O + ATP + L-Aspartate + L-Glutamine => PPi + AMP + L-Glutamate + L-Asparagine in the cytosol. L-aspartate:L-glutamine amido-ligase (AMP-forming) (EC 6.3.5.4), no gene assigned.
- L-Glutamine + D-fructose-6-phosphate => L-Glutamate + D-Glucosamine phosphate in the cytosol. L-Glutamine:D-fructose-6-phosphate aminotransferase (hexose (EC 2.6.1.16), no gene assigned.
- NADPH + NH3 + 2-Oxoglutarate + H+ => H2O + NADP + L-Glutamate in the cytosol. L-Glutamate:NADP+ oxidoreductase (deaminating) (EC 1.4.1.3, 1.4.1.4), no gene assigned.
- H2O + 2-Oxosuccinamate => NH3 + Oxaloacetate in the cytosol. 2-Oxosuccinamate amidohydrolase (EC 3.5.1.3), no gene assigned.
- H2O + O2 + L-Aspartate => NH3 + H2O2 + Oxaloacetate in the cytosol. L-Aspartic acid:oxygen oxidoreductase (deaminating) (EC 1.4.3.2, 1.4.3.16), no gene assigned.
- ATP + NH3 + L-Aspartate => PPi + AMP + L-Asparagine in the cytosol. L-Aspartate:ammonia ligase (AMP-forming) (EC 6.3.1.1), no gene assigned.
- L-Aspartate => NH3 + Fumarate in the cytosol. L-Aspartate ammonia-lyase (EC 3.5.1.38, 4.3.1.1), no gene assigned.
- L-Aspartate <=> D-Aspartate in the cytosol. L-Aspartate racemase (EC 5.1.1.13), no gene assigned.
- ATP + L-Aspartate + Citrulline <=> PPi + AMP + L-Argininosuccinate in the cytosol. L-Citrulline:L-aspartate ligase (AMP-forming) (EC 6.3.4.5), no gene assigned.
- L-Argininosuccinate => L-Arginine + Fumarate in the cytosol. N-(L-Argininosuccinate) arginie-lyase (EC 4.3.2.1), no gene assigned.
- L-Alanine + Glyoxalate <=> Pyruvate + Glycine in the cytosol. L-Alanine:glyoxylate aminotransferase (EC 2.6.1.44), no gene assigned.
- NADH + NH3 + Pyruvate + H+ => H2O + NAD + L-Alanine in the cytosol. L-Alanine:NAD+ oxidoreductase (deaminating) (EC 1.4.1.1), no gene assigned.

Subsystem: Alanine, aspartate and glutamate metabolism